Cardiolipin Biosynthesis CL(i-16:0/17:0/18:0/i-24:0) (SMP0237837)

Organism: Homo sapiens
Category: Metabolite Pathway / Metabolic

Description:
Cardiolipin (CL) is an important component of the inner mitochondrial membrane where it constitutes about 20% of the total lipid composition. It is essential for the optimal function of numerous enzymes that are involved in mitochondrial energy metabolism (Wikipedia). Cardiolipin biosynthesis occurs mainly in the mitochondria, but there also exists an alternative synthesis route for CDP-diacylglycerol that takes place in the endoplasmic reticulum. This second route may supplement this pathway. All membrane-localized enzymes are coloured dark green in the image. First, dihydroxyacetone phosphate (or glycerone phosphate) from glycolysis is used by the cytosolic enzyme glycerol-3-phosphate dehydrogenase [NAD(+)] to synthesize sn-glycerol 3-phosphate. Second, the mitochondrial outer membrane enzyme glycerol-3-phosphate acyltransferase esterifies an acyl-group to the sn-1 position of sn-glycerol 3-phosphate to form 1-acyl-sn-glycerol 3-phosphate (lysophosphatidic acid or LPA). Third, the enzyme 1-acyl-sn-glycerol-3-phosphate acyltransferase converts LPA into phosphatidic acid (PA or 1,2-diacyl-sn-glycerol 3-phosphate) by esterifying an acyl-group to the sn-2 position of the glycerol backbone. PA is then transferred to the inner mitochondrial membrane to continue cardiolipin synthesis. Fourth, magnesium-dependent phosphatidate cytidylyltransferase catalyzes the conversion of PA into CDP-diacylglycerol. Fifth, CDP-diacylglycerol--glycerol-3-phosphate 3-phosphatidyltransferase synthesizes phosphatidylglycerophosphate (PGP). Sixth, phosphatidylglycerophosphatase and protein-tyrosine phosphatase dephosphorylates PGP to form phosphatidylglycerol (PG). Last, cardiolipin synthase catalyzes the synthesis of cardiolipin by transferring a phosphatidyl group from a second CDP-diacylglycerol to PG. It requires a divalent metal cation cofactor.

Proteins:
Glycerol-3-phosphate dehydrogenase [NAD(+)], cytoplasmic (GPD1, P21695); 1-Acyl-sn-glycerol-3-phosphate acyltransferase epsilon (AGPAT5, Q9NUQ2); Phosphatidate cytidylyltransferase 2 (CDS2, O95674); CDP-diacylglycerol--glycerol-3-phosphate 3-phosphatidyltransferase, mitochondrial (PGS1, Q32NB8); Phosphatidylglycerophosphatase and protein-tyrosine phosphatase 1 (PTPMT1, Q8WUK0); Cardiolipin synthase (CRLS1, Q9UJA2); Glycerol-3-phosphate acyltransferase

Genes in the diagram:
GPAM

Metabolites:
Coenzyme A; Cytidine monophosphate; Cytidine triphosphate; Dihydroxyacetone phosphate; Glycerol 3-phosphate; Heptadecanoyl-CoA; Hydrogen Ion; Isohexadecanoyl-CoA; NAD; NADH; PG(16:0/16:0); Phosphate; Pyrophosphate; Water

Reactions among these elements:
1. Dihydroxyacetone phosphate + NADH => Glycerol 3-phosphate + NAD; enzyme: Glycerol-3-phosphate dehydrogenase [NAD(+)], cytoplasmic (GPD1)

References:
PMID 16678169, PMID 21173190, PMID 22409430, PMID 16460752, PMID 24549054, PMID 7772607, PMID 14702039, PMID 17974005